Reactions with no subsystem in Gardnerella vaginalis ATCC 14018 = JCM 11026
Subsystem of 585528.19 (emmamglass/bacterialvaginosis_interactions), a genome-scale metabolic model of Gardnerella vaginalis ATCC 14018 = JCM 11026. It holds 91 reactions and 48 genes.
The model names genes by KEGG entries, such as gvg:HMPREF0421_20579. These are probably homologs, not this organism's own genes.

reaction | equation | compartment | EC | gene rule | PMID
rxn31228_c: Alpha-Amylase, Amy3, Putative / 1,4-Alpha-D-Glucan Glucanohydrolase, Putative | Starch ⇌ Dextrin | cytosol | 3.2.1.1 | gvg:HMPREF0421_20579 or gvg:HMPREF0421_20243 | -
rxn02875_c: N-Acetylmuramoyl-Ala amidohydrolase | N-Acetylmuramoyl-Ala + H2O ⇌ N-Acetyl-D-muramoate + L-Alanine | cytosol | 3.5.1.28 | aur:HMPREF9243_1865 or aft:BBF96_05200 or cth:Cthe_0605 or lagl:BEN83_03485 | -
protein_rxn: Protein biosynthesis | 0.5 L-Asparagine + 0.05 L-Histidine + 0.5 L-Lysine + 0.05 L-Tryptophan + 0.5 L-Alanine + 0.25 L-Arginine + 0.5 L-Aspartate + 0.05 L-Cysteine + 0.25 L-Glutamine + 0.5 L-Glutamate + 0.5 Glycine + 0.5 L-Isoleucine + 0.5 L-Leucine + 0.25 L-Methionine + 0.5 L-Phenylalanine + 0.25 L-Proline + 0.5 L-Serine + 0.5 L-Threonine + 0.25 L-Tyrosine + 0.5 L-Valine + H2O + 20 ATP → Protein biosynthesis + 20 ADP + 20 Phosphate | cytosol | - | - | -
biomass_GmPos: Biomass Reaction | 0.4 Protein biosynthesis + 0.15 RNA transcription + 0.05 DNA replication + 0.05 Lipid + 0.2 Cell Wall polymer + 0.2 Cofactor Pool + 20 H2O + 20 ATP → Biomass + 20 ADP + 20 Phosphate | cytosol | - | - | -
rxn30240_c: aminopeptidase (ala-leu) | L-ala-L-leu + H2O ⇌ L-Alanine + L-Leucine | cytosol | - | - | -
rxn30247_c: aminopeptidase (met-ala) | L-met-L-ala + H2O ⇌ L-Alanine + L-Methionine | cytosol | - | - | -
rxn30241_c: aminopeptidase (ala-gln) | L-ala-L-gln + H2O ⇌ L-Alanine + L-Glutamine | cytosol | - | - | -
rxn30239_c: aminopeptidase (ala-his) | L-ala-L-his + H2O ⇌ L-Alanine + L-Histidine | cytosol | - | - | -
rxn11258_c: para-aminobenzoate synthetase component II | L-Glutamine + Chorismate → Pyruvate + L-Glutamate + H+ + ABEE | cytosol | - | - | -
rxn34626_c: (S)-2-Acetolactate pyruvate-lyase (carboxylating) | 2-Hydroxyethyl-ThPP + Pyruvate ⇌ TPP + (2S)-2-hydroxy-2-methyl-3-oxobutanoate | cytosol | 2.2.1.6 | gvg:HMPREF0421_20896 | -
rxn31792_c: (S)-2-Aceto-2-hydroxybutanoate pyruvate-lyase (carboxylating) | 2-Oxobutyrate + 2-Hydroxyethyl-ThPP ⇌ 2-Aceto-2-hydroxybutanoate + TPP | cytosol | 2.2.1.6 | gvg:HMPREF0421_20896 | -
rxn33391_c: 2-Acetolactate pyruvate-lyase (carboxylating) | Pyruvate + 2-Hydroxyethyl-ThPP ⇌ TPP + ALCTT | cytosol | 2.2.1.6 | gvg:HMPREF0421_20896 | -
cofactor_rxn: Cofactor Pool | 0.005 ABEE + 0.005 Mn2+ + 0.005 Na+ + 0.005 Ca2+ + 0.005 Fe2+ + 0.005 K+ + 0.005 BIOT + 0.005 PAN + 0.005 Pyridoxol + 0.005 Folate + 0.005 Nicotinamide + 0.005 Riboflavin + 0.005 Thiamin + 0.005 Co2+ + 0.005 Mg + 0.005 Cl- + 0.005 Acetyl-CoA + 0.0005 CoA + 0.0005 FAD + 0.005 NAD + 0.005 NADH + 0.005 NADP + 0.005 NADPH + 0.005 ATP + 0.005 ADP + 0.5 Phosphate + 0.005 PPi + 0.005 GTP + 0.005 GDP → Cofactor Pool | cytosol | - | - | -
rxn03372_c: ATP:adenylylsulfate 3'-phosphotransferase | Adenylylselenate + ATP ⇌ 3'-Phosphoadenylylselenate + ADP + H+ | cytosol | 2.7.1.25 | rpe:RPE_1761 or azt:TSH58p_03810 or pmob:HG718_01310 or gak:X907_0578 or abq:ABAZ39_06030 | -
rxn11637_c: rxn11637 | NADPH + 3'-Phosphoadenylylselenate ⇌ NADP + Adenosine 3-5-bisphosphate + H+ + Selenite | cytosol | - | - | -
rxn32810_c: 3'(2'),5'-BISPHOSPHATE-NUCLEOTIDASE-RXN | H2O + Adenosine 3-5-bisphosphate → Phosphate + AMP | cytosol | 3.1.3.7 | dal:Dalk_2742 or kst:KSMBR1_2007 or gvg:HMPREF0421_20492 | -
rxn06418_c: Hydrogen selenide:NADP+ oxidoreductase | 3 H2O + 3 NADPH + Selenide ⇌ 3 NADP + 10 H+ + Selenite | cytosol | 1.8.1.2 | - | -
rxn11987_c: Hydrogen-sulfide:ferredoxin oxidoreductase | 3 H2O + Selenide + 6 Oxidizedferredoxin ⇌ 7 H+ + Selenite + 6 Reducedferredoxin | cytosol | 1.8.7.1 | - | -
rxn03094_c: Glycodeoxycholate amidohydrolase | Glycodeoxycholate + H2O ⇌ Deoxycholate + Glycine | cytosol | 3.5.1.24 | metg:HT051_02635 | -
rxn03095_c: Taurodeoxycholate amidohydrolase | Taurodeoxycholate + H2O ⇌ Taurine + Deoxycholate | cytosol | 3.5.1.24 | metg:HT051_02635 | -
rxn32425_c: Cyanoglycoside glucohydrolase | Cyanoglycoside + H2O ⇌ Cyanohydrin + D-Glucose | cytosol | 3.2.1.21 | now:GBF35_11770 or noa:BKM31_32915 | -
rxn29965_c: B-Galactosidase | Galactose + D-Glucose → LACT + H2O | cytosol | 3.2.1.108, 3.2.1.23 | gvg:HMPREF0421_20100 or lrs:PX52LOC_03356 or gvg:HMPREF0421_21247 or alus:STSP2_02529 | -
rxn03378_c: Se-Adenosylselenohomocysteine hydrolase | Se-Adenosylselenohomocysteine + H2O ⇌ Selenohomocysteine + Adenosine | cytosol | 3.3.1.1 | gvg:HMPREF0421_20382 | -
rxn26310_c: Pled | 2 GTP ⇌ cdiGMP + 2 PPi + 2 H+ | cytosol | 2.7.7.65 | bsed:DN745_08300 or bmx:BMS_2753 or pcay:FRD00_28285 or gba:J421_2715 or cap:CLDAP_13880 or mbu:Mbur_1899 | -
rxn33241_c: O3-Acetyl-L-serine acetate-lyase (adding hydrogen sulfide) | H2S2O3 + O-Acetyl-L-serine + trdrd ⇌ Sulfite + L-Cysteine + Acetate + H+ + trdox | cytosol | 2.5.1.47, 2.5.1.49 | gvg:HMPREF0421_21031 or pfla:Pflav_073950 | -
rxn31408_c: Hydrogen Sulfide Nadp Oxidoreductase | 3 H2O + NADP + H2S ⇌ NADPH + 5 H+ + Sulfite | cytosol | - | - | -
rxn05256_c: Amp,Sulfite:Thioredoxin-Disulfide Oxidoreductase(Adenosine-5'-Phosphosulfate-Forming) | APS + trdrd ⇌ AMP + H+ + Sulfite + trdox | cytosol | 1.8.4.10 | - | -
rxn10089_c: biotin synthase (ala-L producing) | Dethiobiotin + L-Cysteine → L-Alanine + 2 H+ + BIOT | cytosol | - | - | -
rxn31476_c: R05617_c | 14 Farnesylfarnesylgeraniol + 37 1-4-Dihydroxy-2-naphthoate ⇌ 27 CO2 + 14 PPi + 135 H+ + 47 2dmmq7 | cytosol | - | gvg:HMPREF0421_20560 | -
rxn03264_c: Atp:L-Selenomethione S-Adenosyltransferase | Selenomethionine + H2O + ATP ⇌ Se-Adenosylselenomethionine + Phosphate + PPi + H+ | cytosol | 2.5.1.6 | gvg:HMPREF0421_20762 | -
rxn15833_c: 2-dehydro-L-idonate:NADP+ 5-oxidoreductase | 2-Dehydro-D-galactonate + NADP ⇌ 2,5-diketo-D-gluconate + NADPH + H+ | cytosol | 1.1.1.274 | gvg:HMPREF0421_20375 | -
rxn32605_c: dTDPglucose 4-epimerase | dTDPglucose ⇌ dTDP-galactose | cytosol | 5.1.3.2 | gvg:HMPREF0421_21174 or con:TQ29_09885 | -
rxn21936_c: Os03g0599800 protein | UDP-L-arabinofuranose ⇌ UDP-L-arabinose | cytosol | 5.4.99.30 | gvg:HMPREF0421_20414 or lacy:A4V08_23345 | -
rxn06485_c: tRNA-guanine:queuine tRNA-ribosyltransferase | Base Q + tRNA guanine ⇌ tRNA queuine + Guanine | cytosol | 2.4.2.29 | gvh:HMPREF9231_0066 | -
rxn06522_c: Monocarboxylic acid amide amidohydrolase | Monocarboxylic acid amide + H2O ⇌ NH3 + Carboxylic acid | cytosol | 3.5.1.4 | lagg:B0E33_10030 or vei:Veis_0353 | -
rxn15882_c: ATP:N-acetyl-D-glucosamine 1-phosphotransferase | ATP + N-Acetyl-beta-D-glucosamine ⇌ 2-acetamido-2-deoxy-1-O-phosphonato-alpha-D-glucopyranose + ADP + H+ | cytosol | 2.7.1.162 | mro:MROS_1678 | -
rxn16221_c: CTP:tRNA cytidylyltransferase | tRNA with a 3' cytidine + CTP ⇌ tRNA with a 3' CC + PPi + H+ | cytosol | 2.7.7.72 | chu:CHU_2535 | -
rxn16223_c: ATP:tRNA adenylyltransferase | tRNA with a 3' CC + ATP ⇌ tRNA with a 3' CCA end + PPi + H+ | cytosol | 2.7.7.72 | chu:CHU_2535 | -
rxn33497_c: Fructokinase | ATP + D-Fructose ⇌ ADP + H+ + D-fructose-6-phosphate | cytosol | 2.7.1.1, 2.7.1.4 | gvh:HMPREF9231_0350 | -
rxn34708_c: biotin carboxylase | ATP + H2CO3 + Holo-[carboxylase] ⇌ Carboxybiotin-carboxyl-carrier protein + ADP + Phosphate + H+ | cytosol | 6.3.4.14 | gvg:HMPREF0421_21230 | -
rxn06869_c: Udp-Glucose:1,2-Diacyl-3-O-(Alpha-D-Glucopyranosyl)-Sn-Glycerol (1->2) Glucosyltransferase | 1,2-Diacyl-3-O-(alpha-D-glucopyranosyl)-sn-glycerol + UDP-glucose ⇌ Glcalpha1->2Glcalpha1->3acyl2Gro + UDP | cytosol | 2.4.1.208 | fma:FMG_0874 | -
rxn31394_c: Udp Glucose Nad 6 Oxidoreductase | H2O + NAD + UDP-glucose → UDPglucuronate + NADH + 4 H+ | cytosol | - | sst:SSUST3_0748 | -
rxn35355_c: Glucose 6-Phosphate Dehydrogenase (G6P-A) | NADP + 6-O-phosphonato-alpha-D-glucopyranose ⇌ NADPH + H+ + 6-phospho-D-glucono-1-5-lactone | cytosol | 1.1.1.49 | gvg:HMPREF0421_21326 | -
rxn08200_c: CDP-Diacylglycerol pyrophostatase (n-C14:0) | CDP-1,2-ditetradecanoylglycerol + H2O ⇌ 1,2-ditetradecanoyl-sn-glycerol 3-phosphate + CMP + H+ | cytosol | 3.6.1.26 | - | -
rxn08084_c: 1-tetradecanoyl-sn-glycerol 3-phosphate O-acyltransferase (n-C14:0) | 1-tetradecanoyl-sn-glycerol 3-phosphate + H+ + Myristoyl-ACP ⇌ 1,2-ditetradecanoyl-sn-glycerol 3-phosphate + ACP | cytosol | 2.3.1.51 | - | -
rxn08547_c: glycerol-3-phosphate acyltransferase (C14:0) | Glycerol-3-phosphate + Myristoyl-ACP ⇌ 1-tetradecanoyl-sn-glycerol 3-phosphate + ACP | cytosol | 2.3.1.15 | - | -
rxn08295_c: diacylglycerol kinase (n-C14:0) | ATP + 1,2-Diacyl-sn-glycerol ditetradecanoyl ⇌ ADP + 1,2-ditetradecanoyl-sn-glycerol 3-phosphate | cytosol | 2.7.1.107 | - | -
peptidoglycan_rxn: Peptidoglycan synthesis | Undecaprenyl-diphospho-N-acetylmuramoyl-(N-acetylglucosamine)-L-alanyl-gamma-D-glutamyl-L-lysyl-D-alanyl-D-alanine + Undecaprenyl-diphospho-N-acetylmuramoyl--N-acetylglucosamine-L-ala-D-glu-meso-2-6-diaminopimeloyl-D-ala-D-ala + 4 ATP + H2O → generic peptidoglycan (mass) + Bactoprenyl diphosphate + 0.5 D-Alanine + 4 ADP + 4 Phosphate | cytosol | - | - | -
rxn08007_c: tetrapeptide L,D-carboxypeptidase | L-alanine-D-glutamate-meso-2,6-diaminoheptanedioate-D-alanine + H2O ⇌ L-alanine-D-glutamate-meso-2,6-diaminoheptanedioate + D-Alanine | cytosol | - | - | -
rxn09358_c: UDP-N-acetylmuramate:L-alanyl-gamma-D-glutamyl-meso-diaminopimelate ligase | ATP + UDP-MurNAc + L-alanine-D-glutamate-meso-2,6-diaminoheptanedioate ⇌ ADP + Phosphate + H+ + UDP-N-acetylmuramoyl-L-alanyl-D-gamma-glutamyl-meso-2-6-diaminopimelate | cytosol | - | - | -
rxn30323_c: undecaprenyl-diphosphate synthase | (E,E,E,E,E,E,E,Z,Z) Decaprenyl diphosphate + Isopentenyldiphosphate ⇌ PPi + H+ + Bactoprenyl diphosphate | cytosol | - | - | -
GmPos_cellwall: Gram positive cell wall biosynthesis | 0.05 Teichoic acid + 1.5 generic peptidoglycan (mass) → Cell Wall polymer | cytosol | - | - | -
rxn21132_c: AcylCarrierProteinSynthase | H2O + CoA → Adenosine 3-5-bisphosphate + 2 H+ + Phosphopantetheine | cytosol | - | - | -
rxn08133_c: aminopeptidase (pro-gly) | L-Prolinylglycine + H2O → Glycine + 2 H+ + L-Proline | cytosol | 3.4.11.2 | - | -
rxn18910_c: Sodium Pump | 2 K+ [extracellular] + H2O [extracellular] + ATP [cytosol] + 3 Na+ [extracellular] ⇌ ADP [cytosol] + Phosphate [cytosol] + H+ [cytosol] + 2 K+ [cytosol] + 3 Na+ [cytosol] | several | 3.6.3.9, 7.2.2.l | - | -
rxn39069_c: Decaprenyl diphosphate synthase | 7 Isopentenyldiphosphate + Farnesyldiphosphate ⇌ 7 PPi + 7 H+ + (E,E,E,E,E,E,E,Z,Z) Decaprenyl diphosphate | cytosol | - | - | -
rxn11511_c: rxn11511 | Fructoselysine 6-phosphate + H2O ⇌ L-Lysine + D-glucose-6-phosphate | cytosol | 3.5.-.- | - | -
rxn08202_c: CDP-Diacylglycerol pyrophostatase (n-C16:0) | CDP-1,2-dihexadecanoylglycerol + H2O ⇌ 1,2-dihexadecanoyl-sn-glycerol 3-phosphate + CMP + H+ | cytosol | 3.6.1.26 | - | -
rxn10211_c: palmitoyl-1-acylglycerol-3-phosphate O-acyltransferase | Palmitoyl-CoA + 1-hexadecanoyl-sn-glycerol 3-phosphate ⇌ CoA + 1,2-dihexadecanoyl-sn-glycerol 3-phosphate | cytosol | 2.3.1.51 | - | -
rxn34879_c: diacylglycerol kinase (n-C16:0) | 1,2-Diacyl-sn-glycerol dihexadecanoyl + ATP ⇌ ADP + 1,2-dihexadecanoyl-sn-glycerol 3-phosphate | cytosol | 2.7.1.107 | - | -
rxn10281_c: myristoyl-UDP-glucosyltransferase (monoglucosyl) | 1,2-Diacyl-sn-glycerol ditetradecanoyl + UDP-glucose ⇌ UDP + Monoglucosyl-1,2 dimyristoylglycerol | cytosol | - | - | -
lipid_rxn: Lipid composition | 0.005 Phosphatidylglycerophosphate ditetradecanoyl + 0.005 Phosphatidylglycerophosphate dihexadecanoyl + 0.005 Diglucosyl-1,2 dipalmitoylglycerol + 0.005 Diglucosyl-1,2 dimyristoylglycerol + 0.005 Monoglucosyl-1,2 dipalmitoylglycerol + 0.005 Monoglucosyl-1,2 dimyristoylglycerol + 0.005 Phosphatidylglycerol dioctadecanoyl → Lipid | cytosol | - | - | -
rxn10272_c: myristoyl-UDP-glucosyltransferase (diglucosyl) | UDP-glucose + Monoglucosyl-1,2 dimyristoylglycerol ⇌ UDP + Diglucosyl-1,2 dimyristoylglycerol | cytosol | - | - | -
rxn23068_c: RXN-12641 | NAD + DIHYDRO-SPHINGOSINE ⇌ NADH + H+ + 3-Dehydrosphinganine | cytosol | 1.1.1.- | - | -
rxn10202_c: Glycerol-3-Phosphate: Acyl-Coa Acyltransferase (16:0) | H+ + Glycerol-3-phosphate + Palmitoyl-CoA ⇌ 1-hexadecanoyl-sn-glycerol 3-phosphate + CoA | cytosol | 2.3.1.15 | - | -
rxn09109_c: Phosphatidylglycerol synthase (n-C14:0) | Glycerol-3-phosphate + CDP-1,2-ditetradecanoylglycerol ⇌ CMP + Phosphatidylglycerophosphate ditetradecanoyl | cytosol | 2.7.8.5 | - | -
rna_rxn: RNA transcription | 0.5 CTP + 0.5 UTP + 2 ATP + 0.5 GTP + H2O → RNA transcription + 2 ADP + 2 Phosphate + PPi | cytosol | - | - | -
rxn09111_c: Phosphatidylglycerol synthase (n-C16:0) | Glycerol-3-phosphate + CDP-1,2-dihexadecanoylglycerol ⇌ CMP + Phosphatidylglycerophosphate dihexadecanoyl | cytosol | 2.7.8.5 | - | -
teichoicacid_rxn: Teichoic acid biosynthesis | N-Acetyl-beta-D-mannosaminyl-1,4-N-acetyl-D- glucosaminyldiphosphoundecaprenol + CDPglycerol → CMP + Teichoic acid | cytosol | - | - | -
dna_rxn: DNA replication | dATP + 0.5 dCTP + TTP + 0.5 dGTP + 4 ATP + H2O → DNA replication + 4 ADP + 4 Phosphate + PPi | cytosol | - | - | -
rxn31437_c: Nicotinate Nucleotide Pyrophosphate Phosphoribosyltransferase Carboxylating | 3 Quinolinate + H+ + 5 PRPP → 6 PPi + 13 CO + 3 Nicotinate ribonucleotide | cytosol | - | - | -
rxn13893_c: protoporphyrinogen oxidase anaerobic | ProtoporphyrinogenIX ⇌ 6 H+ + Protoporphyrin | cytosol | - | - | -
rxn32239_c: Protoporphyrinogen oxidase | 3 O2 + 6 H+ + ProtoporphyrinogenIX ⇌ 6 H2O + Protoporphyrin | cytosol | 1.3.3.4 | - | -
rxn38908_c: Ornithine Ketoacid Aminotransferase | Ornithine + p-hydroxyphenylpyruvate ⇌ L-Tyrosine + L-Glutamate5-semialdehyde | cytosol | 2.6.1.13 | - | -
rxn05028_c: (E)-Octaprenyl-Diphosphate:Isopentenyl-Diphosphate Octaprenyltranstransferase | Isopentenyldiphosphate + Farnesylfarnesylgeraniol → Solanesyl diphosphate + PPi + H+ | cytosol | 2.5.1.-, 2.5.1.84, 2.5.1.85 | - | -
rxn38904_c: OPPSYN-RXN | Solanesyl diphosphate + Isopentenyldiphosphate → (2E,6E,10E,14E,18E,22E,26E,30E,34E)-3,7,11,15,19,23,27,31,35,39-decamethyltetraconta-2,6,10,14,18,22,26,30,34,38-decaen-1-yl diphosphate + PPi + H+ | cytosol | 2.5.1.- | - | -
rxn30322_c: undecaprenyl-diphosphate synthase | Isopentenyldiphosphate + (2E,6E,10E,14E,18E,22E,26E,30E,34E)-3,7,11,15,19,23,27,31,35,39-decamethyltetraconta-2,6,10,14,18,22,26,30,34,38-decaen-1-yl diphosphate → PPi + H+ + Bactoprenyl diphosphate | cytosol | - | - | -
rxn15063_c: CTP:D-fructose-6-phosphate 1-phosphotransferase | CTP + 6-O-phosphonato-beta-D-fructofuranose ⇌ 1,6-di-O-phosphonato-beta-D-fructofuranose + H+ + CDP | cytosol | 2.7.1.11 | - | -
rxn01347_c: UTP:Sedoheptulose 7-phosphate 1-phosphotransferase | UTP + Sedoheptulose7-phosphate ⇌ UDP + H+ + Sedoheptulose 1,7-bisphosphate | cytosol | 2.7.1.11 | - | -
rxn00339_c: L-Aspartate:ammonia ligase (ADP-forming) | ATP + NH3 + L-Aspartate → L-Asparagine + ADP + Phosphate + H+ | cytosol | 6.3.1.4 | - | -
rxn09471_c: Fatty acid oxidation (double bond on odd num. carbon), peroxisomal | 6 H2O + 6 NAD + 5 O2 + 6 CoA + Tetradecenoyl-CoA ⇌ 6 NADH + 7 Acetyl-CoA + 5 H2O2 + 7 H+ | cytosol | - | - | -
rxn09463_c: fatty acid oxidation (tetradecansoyl-CoA), peroxisomal | Lignoceroyl-CoA + 3 H2O + 3 NAD + 3 O2 + 3 CoA ⇌ strcoa + 3 NADH + 3 Acetyl-CoA + 3 H2O2 + 3 H+ | cytosol | - | - | -
rxn10213_c: stearoyl-1-acylglycerol-3-phosphate O-acyltransferase | 1-octadecanoyl-sn-glycerol 3-phosphate + H+ + strcoa ⇌ CoA + 1,2-dioctadecanoyl-sn-glycerol 3-phosphate | cytosol | 2.3.1.51 | - | -
rxn08224_c: cardiolipin hydrolase (periplasm, n-C18:0) | cardiolipin tetraoctadecanoyl + H2O ⇌ 1,2-dioctadecanoyl-sn-glycerol 3-phosphate + Phosphatidylglycerol dioctadecanoyl | cytosol | - | - | -
rxn08231_c: cardiolipin synthase (periplasmic, n-C18:0) | 2 Phosphatidylglycerol dioctadecanoyl ⇌ Glycerol + cardiolipin tetraoctadecanoyl | cytosol | - | - | -
rxn10280_c: palmitoyl-UDP-glucosyltransferase (monoglucosyl) | UDP-glucose + 1,2-Diacyl-sn-glycerol dihexadecanoyl ⇌ UDP + Monoglucosyl-1,2 dipalmitoylglycerol | cytosol | - | - | -
rxn10271_c: palmitoyl-UDP-glucosyltransferase (diglucosyl) | UDP-glucose + Monoglucosyl-1,2 dipalmitoylglycerol ⇌ UDP + Diglucosyl-1,2 dipalmitoylglycerol | cytosol | - | - | -
rxn12854_c: 5',5'''-P-1,P-4-tetraphosphate phosphorylase | ADP + GTP + H+ ⇌ H2O + Phosphate + AppppA | cytosol | - | - | -
rxn09446_c: fatty-acid--CoA ligase (n-C24:0), peroxisomal | ATP + CoA + tetracosanoate → Lignoceroyl-CoA + PPi + AMP + H+ | cytosol | - | - | -
rxn41785_c | NAD + 2 Formate + 2 Oxidized-ferredoxins ⇌ NADH + 2 CO2 + H+ + 2 Reduced-ferredoxins | cytosol | 1.17.1.11 | - | -
rxn41598_c | 40 H2O + 40 ATP + N2 + 12 Reduced-ferredoxins ⇌ 40 ADP + 40 Phosphate + 2 NH3 + 26 H+ + 3 H2 + 12 Oxidized-ferredoxins | cytosol | 1.18.6.2 | - | -

Genes: gvg:HMPREF0421_20579, gvg:HMPREF0421_20243, aur:HMPREF9243_1865, aft:BBF96_05200, cth:Cthe_0605, lagl:BEN83_03485, rpe:RPE_1761, azt:TSH58p_03810, pmob:HG718_01310, gak:X907_0578, abq:ABAZ39_06030, metg:HT051_02635, now:GBF35_11770, noa:BKM31_32915, gvg:HMPREF0421_20382, bsed:DN745_08300, bmx:BMS_2753, pcay:FRD00_28285, gba:J421_2715, cap:CLDAP_13880, mbu:Mbur_1899, gvg:HMPREF0421_21031, pfla:Pflav_073950, gvg:HMPREF0421_20560, gvg:HMPREF0421_20762, gvg:HMPREF0421_20375, gvg:HMPREF0421_21174, con:TQ29_09885, gvg:HMPREF0421_20100, lrs:PX52LOC_03356, gvg:HMPREF0421_21247, alus:STSP2_02529, dal:Dalk_2742, kst:KSMBR1_2007, gvg:HMPREF0421_20492, gvg:HMPREF0421_20414, lacy:A4V08_23345, gvh:HMPREF9231_0066, gvg:HMPREF0421_20896, lagg:B0E33_10030, vei:Veis_0353, mro:MROS_1678, chu:CHU_2535, gvh:HMPREF9231_0350, gvg:HMPREF0421_21230, fma:FMG_0874, sst:SSUST3_0748, gvg:HMPREF0421_21326